UDP-N-acetylmuramoyl-pentapeptide biosynthesis I (meso-diaminopimelate containing) in Escherichia albertii
Subsystem of Escherichia_albertii_Metacyc (JunGeng/Microbiota-D3), a genome-scale metabolic model of Escherichia albertii. It holds 8 reactions and 9 genes.

1. glutamate racemase, EC 5.1.1.3
   L-glutamate ⇌ D-glutamate  (system)
   Genes: murI

2. UDP-N-acetylmuramoylalanine--D-glutamate ligase;UDP-N-acetylmuramoyl-L-alaninemdashD-glutamate ligase, EC 6.3.2.9
   ATP + UDP-N-acetyl-alpha-D-muramoyl-L-alanine + D-glutamate → ADP + H+ + phosphate + UDP-N-acetyl-alpha-D-muramoyl-L-alanyl-D-glutamate  (system)
   Genes: WP_000796490.1

3. UDP-N-acetylmuramoyl-L-alanyl-D-glutamatemdash2,6-diaminopimelate ligase;UDP-N-acetylmuramoyl-L-alanyl-D-glutamate--2,6-diaminopimelate ligase, EC 6.3.2.13
   ATP + meso-diaminopimelate + UDP-N-acetyl-alpha-D-muramoyl-L-alanyl-D-glutamate → ADP + H+ + phosphate + UDP-N-acetyl-alpha-D-muramoyl-L-alanyl-gamma-D-glutamyl-meso-2,6-diaminopimelate  (system)
   Genes: WP_044711185.1

4. D-alanyl-D-alanine-adding enzyme;UDP-N-acetylmuramoyl-tripeptide--D-alanyl-D-alanine ligase, EC 6.3.2.10
   ATP + D-alanyl-D-alanine + UDP-N-acetyl-alpha-D-muramoyl-L-alanyl-gamma-D-glutamyl-meso-2,6-diaminopimelate → ADP + UDP-N-acetyl-alpha-D-muramoyl-L-alanyl-gamma-D-glutamyl-meso-2,6-diaminopimeloyl-D-alanyl-D-alanine + H+ + phosphate  (system)
   Genes: WP_113622957.1

5. D-alanine-D-alanine ligase;D-alaninemdashD-alanine ligase;D-alanine--D-alanine ligase;D-alanine:D-alanine ligase, EC 6.3.2.4
   ATP + 2 D-alanine → ADP + D-alanyl-D-alanine + H+ + phosphate  (system)
   Genes: ddlB or WP_059227098.1

6. UDP-N-acetylglucosamine 1-carboxyvinyltransferase;UDP-N-acetylglucosamine enolpyruvyl transferase, EC 2.5.1.7
   phosphoenolpyruvate + UDP-N-acetyl-alpha-D-glucosamine → phosphate + UDP-N-acetyl-alpha-D-glucosamine-enolpyruvate  (system)
   Genes: murA

7. UDP-N-acetylenolpyruvylglucosamine reductase;UDP-N-acetylenolpyruvoylglucosamine reductase, EC 1.3.1.98
   NADPH + H+ + UDP-N-acetyl-alpha-D-glucosamine-enolpyruvate → NADP+ + UDP-N-acetyl-alpha-D-muramate  (system)
   Genes: WP_001016686.1

8. UDP-N-acetylmuramatemdashL-alanine ligase;UDP-N-acetylmuramate--L-alanine ligase;UDP-N-acetylmuramoyl--L-alanine ligase, EC 6.3.2.8
   ATP + L-alanine + UDP-N-acetyl-alpha-D-muramate → ADP + UDP-N-acetyl-alpha-D-muramoyl-L-alanine + H+ + phosphate  (system)
   Genes: WP_001096061.1

Genes: murI, ddlB, WP_059227098.1, WP_001016686.1, murA, WP_044711185.1, WP_113622957.1, WP_000796490.1, WP_001096061.1